Cardiolipin Biosynthesis CL(18:1(9Z)/18:1(9Z)/22:5(7Z,10Z,13Z,16Z,19Z)/22:6(4Z,7Z,10Z,13Z,16Z,19Z)) (SMP0070982, PW071998)

Organism: Mus musculus
Category: Metabolic

Steps
1. NADH + Dihydroxyacetone phosphate + Hydrogen Ion => NAD + Glycerol 3-phosphate; catalysed by Glycerol-3-phosphate dehydrogenase [NAD(+)], cytoplasmic (Gpd1)
2. Oleoyl-CoA + Glycerol 3-phosphate => Coenzyme A + LPA(18:1(9Z)/0:0); catalysed by Glycerol-3-phosphate acyltransferase 1, mitochondrial (Gpam)
3. LPA(18:1(9Z)/0:0) + Oleoyl-CoA => Coenzyme A + PA(18:1(9Z)/18:1(9Z)); catalysed by 1-acyl-sn-glycerol-3-phosphate acyltransferase epsilon (Agpat5)
4. Transport: PA(18:1(9Z)/18:1(9Z)) [Mitochondrial Outer Membrane] => PA(18:1(9Z)/18:1(9Z)) [Mitochondrial Inner Membrane]
5. Cytidine triphosphate + PA(18:1(9Z)/18:1(9Z)) => CDP-DG(18:1(9Z)/18:1(9Z)) + Pyrophosphate; catalysed by Phosphatidate cytidylyltransferase 2 (Cds2); EC 2.7.7.41
6. CDP-DG(18:1(9Z)/18:1(9Z)) + Glycerol 3-phosphate => Cytidine monophosphate + PGP(18:1(9Z)/18:1(9Z)); catalysed by CDP-diacylglycerol--glycerol-3-phosphate 3-phosphatidyltransferase, mitochondrial (Pgs1); EC 2.7.8.5
7. Water + PGP(18:1(9Z)/18:1(9Z)) => PG(18:1(9Z)/18:1(9Z)) + Phosphate; catalysed by Phosphatidylglycerophosphatase and protein-tyrosine phosphatase 1 (Ptpmt1)
8. PG(18:1(9Z)/18:1(9Z)) + CDP-DG(22:5(7Z,10Z,13Z,16Z,19Z)/22:6(4Z,7Z,10Z,13Z,16Z,19Z)) => Cytidine monophosphate + CL(18:1(9Z)/18:1(9Z)/22:5(7Z,10Z,13Z,16Z,19Z)/22:6(4Z,7Z,10Z,13Z,16Z,19Z)); catalysed by Cardiolipin synthase (CMP-forming) (Crls1)

Linked pathways
Glycolysis via Dihydroxyacetone phosphate

Proteins
Glycerol-3-phosphate acyltransferase 1, mitochondrial (Gpam, Q61586); Phosphatidylglycerophosphatase and protein-tyrosine phosphatase 1 (Ptpmt1, Q66GT5); CDP-diacylglycerol--glycerol-3-phosphate 3-phosphatidyltransferase, mitochondrial (Pgs1, Q8BHF7); Phosphatidate cytidylyltransferase 2 (Cds2, Q99L43); 1-acyl-sn-glycerol-3-phosphate acyltransferase epsilon (Agpat5, Q9D1E8); Cardiolipin synthase (CMP-forming) (Crls1, Q80ZM8); Glycerol-3-phosphate dehydrogenase [NAD(+)], cytoplasmic (Gpd1, P13707)

Metabolites
CDP-DG(18:1(9Z)/18:1(9Z)); CDP-DG(22:5(7Z,10Z,13Z,16Z,19Z)/22:6(4Z,7Z,10Z,13Z,16Z,19Z)); CL(18:1(9Z)/18:1(9Z)/22:5(7Z,10Z,13Z,16Z,19Z)/22:6(4Z,7Z,10Z,13Z,16Z,19Z)); Coenzyme A; Cytidine monophosphate; Cytidine triphosphate; Dihydroxyacetone phosphate; Glycerol 3-phosphate; Hydrogen Ion; LPA(18:1(9Z)/0:0); NAD; NADH; Oleoyl-CoA; PA(18:1(9Z)/18:1(9Z)); PG(18:1(9Z)/18:1(9Z)); PGP(18:1(9Z)/18:1(9Z)); Phosphate; Pyrophosphate; Water

Summary
Cardiolipin (CL) is an important component of the inner mitochondrial membrane where it constitutes about 20% of the total lipid composition. It is essential for the optimal function of numerous enzymes that are involved in mitochondrial energy metabolism (Wikipedia). Cardiolipin biosynthesis occurs mainly in the mitochondria, but there also exists an alternative synthesis route for CDP-diacylglycerol that takes place in the endoplasmic reticulum. This second route may supplement this pathway. All membrane-localized enzymes are coloured dark green in the image. First, dihydroxyacetone phosphate (or glycerone phosphate) from glycolysis is used by the cytosolic enzyme glycerol-3-phosphate dehydrogenase [NAD(+)] to synthesize sn-glycerol 3-phosphate. Second, the mitochondrial outer membrane enzyme glycerol-3-phosphate acyltransferase esterifies an acyl-group to the sn-1 position of sn-glycerol 3-phosphate to form 1-acyl-sn-glycerol 3-phosphate (lysophosphatidic acid or LPA). Third, the enzyme 1-acyl-sn-glycerol-3-phosphate acyltransferase converts LPA into phosphatidic acid (PA or 1,2-diacyl-sn-glycerol 3-phosphate) by esterifying an acyl-group to the sn-2 position of the glycerol backbone. PA is then transferred to the inner mitochondrial membrane to continue cardiolipin synthesis. Fourth, magnesium-dependent phosphatidate cytidylyltransferase catalyzes the conversion of PA into CDP-diacylglycerol. Fifth, CDP-diacylglycerol--glycerol-3-phosphate 3-phosphatidyltransferase synthesizes phosphatidylglycerophosphate (PGP). Sixth, phosphatidylglycerophosphatase and protein-tyrosine phosphatase dephosphorylates PGP to form phosphatidylglycerol (PG). Last, cardiolipin synthase catalyzes the synthesis of cardiolipin by transferring a phosphatidyl group from a second CDP-diacylglycerol to PG. It requires a divalent metal cation cofactor.